One subsystem of gimme_output (diCenzo-GC/Tn-Core), a genome-scale metabolic model of an organism or community that the file does not name: 18 reactions and 8 genes.
The model file names no subsystems; reactions are grouped by the subsystem or pathway that their identifiers have in BiGG, VMH, KEGG or MetaCyc, so a group may be only a fragment of its pathway.

1. 3 Hydroxytetradecanoly acyl carrier protein UDP N acetyl, EC 2.3.1.129
   HMA + UDP-N-acetylglucosamine -> ACP + UDP-3-O-(beta-hydroxymyristoyl)-N-acetylglucosamine  (cytosol)
   Genes: smc02091
   Note: PROTEIN_ASSOCIATION:lpxA;KEGG_RID:R04567;PROTEIN_CLASS:2.3.1.129

2. UDP-3-O-acetylglucosamine deacetylase, EC 3.5.1.108
   H2O + UDP-3-O-(beta-hydroxymyristoyl)-N-acetylglucosamine <-> Acetate + UDP-3-O-(beta-hydroxymyristoyl)-D-glucosamine  (cytosol)
   Genes: smc01875
   Note: PROTEIN_ASSOCIATION:lpxC;KEGG_RID:R04587;PROTEIN_CLASS:3.5.1.-

3. UDP-3-O-(3-hydroxymyristoyl)glucosamine acyltransferase, EC 2.3.1.191
   HMA + UDP-3-O-(beta-hydroxymyristoyl)-D-glucosamine -> H+ + ACP + UDP-2,3-bis(3-hydroxytetradecanoyl)glucosamine  (cytosol)
   Genes: smc02093
   Note: PROTEIN_ASSOCIATION:lpxD;KEGG_RID:R04550;PROTEIN_CLASS:2.3.1.-

4. UDP-2,3-bis(3-hydroxytetradecanoyl)-beta-D-glucosamine:2,3-bis-(3-, EC 2.4.1.182
   Lipid X + UDP-2,3-bis(3-hydroxytetradecanoyl)glucosamine <-> UDP + Lipid A disaccharide  (cytosol)
   Genes: smc02089
   Note: PROTEIN_ASSOCIATION:lpxB;KEGG_RID:R04606;PROTEIN_CLASS:2.4.1.182

5. ATP:2,3,2',3'-tetrakis(3-hydroxytetradecanoyl)-D-glucosaminyl-beta-, EC 2.7.1.130
   ATP + Lipid A disaccharide <-> ADP + Lipid IV(A)  (cytosol)
   Genes: smc00892
   Note: PROTEIN_ASSOCIATION:lpxK;KEGG_RID:R04657;PROTEIN_CLASS:2.7.1.130

6. 3-deoxy-D-manno-octulosonic acid transferase, EC 2.4.99.12
   CMP-KDO + Lipid IV(A) -> CMP + KDO-lipid IV(A)  (cytosol)
   Genes: unknown gene
   Note: PROTEIN_ASSOCIATION:Unknown;KEGG_RID:R04658;PROTEIN_CLASS:2.-.-.-

7. 3-deoxy-D-manno-octulosonic acid transferase, EC 2.4.99.13
   CMP-KDO + KDO-lipid IV(A) -> CMP + kdo2-lipid iva  (cytosol)
   Genes: unknown gene
   Note: PROTEIN_ASSOCIATION:Unknown;KEGG_RID:R05074;PROTEIN_CLASS:2.-.-.-

8. Endotoxin Synthesis (lauroyl transferase), EC 2.3.1.-, 2.3.1.241
   Dodecanoyl-ACP + kdo2-lipid iva -> ACP + Lauroyl-KDO2-lipid IV(A)  (cytosol)
   Genes: smc04268
   Note: PROTEIN_ASSOCIATION:msbB;KEGG_RID:R05146;PROTEIN_CLASS:2.3.1.-

9. Endotoxin Synthesis (myristoyl transferase), EC 2.3.1.-
   Lauroyl-KDO2-lipid IV(A) + Myristoyl-ACP -> ACP + kdo2-lipid a  (cytosol)
   Genes: unknown gene
   Note: PROTEIN_ASSOCIATION:Unknown;KEGG_RID:R05075;PROTEIN_CLASS:2.3.1.-

10. UDP-2,3-bis(3-hydroxytetradecanoyl)glucosamine diphosphatase, EC 3.6.1.54
   H2O + UDP-2,3-bis(3-hydroxytetradecanoyl)glucosamine -> UMP + Lipid X  (cytosol)
   Genes: unknown gene
   Note: PROTEIN_ASSOCIATION:Unknown;KEGG_RID:R04549;PROTEIN_CLASS:3.6.1.-

11. 2-Dehydro-3-deoxy-D-octonate-8-phosphate, EC 2.5.1.55, 4.1.2.16
   H2O + Phosphoenolpyruvate + D-Arabinose5-phosphate -> H+ + Phosphate + 3-Deoxy-D-manno-octulosonate8-phosphate  (cytosol)
   Genes: smc01027
   Note: PROTEIN_ASSOCIATION:kdsA;KEGG_RID:R03254;PROTEIN_CLASS:2.5.1.55

12. 3-Deoxy-D-manno-octulosonate-8-phosphate 8-phosphohydrolase, EC 3.1.3.45
   H2O + 3-Deoxy-D-manno-octulosonate8-phosphate -> H+ + Phosphate + KDO  (cytosol)
   Genes: unknown gene
   Note: PROTEIN_ASSOCIATION:Unknown;KEGG_RID:R03350;PROTEIN_CLASS:3.1.3.45

13. CTP:3-deoxy-D-manno-octulosonate cytidylyltransferase, EC 2.7.7.38
   CTP + KDO -> PPi + CMP-KDO  (cytosol)
   Genes: smc02898
   Note: PROTEIN_ASSOCIATION:kdsB;KEGG_RID:R03351;PROTEIN_CLASS:2.7.7.38

14. sedoheptulose 7-phosphate isomerase, EC 5.3.1.28
   Sedoheptulose7-phosphate -> D-Glycero-D-manno-heptose7-phosphate  (cytosol)
   Genes: unknown gene
   Note: PROTEIN_ASSOCIATION:Unknown;KEGG_RID:R05645;PROTEIN_CLASS:5.-.-.-

15. D-glycero-D-manno-heptose 7-phosphate kinase, EC 2.7.1.167
   ATP + D-Glycero-D-manno-heptose7-phosphate -> ADP + D-Glycero-D-manno-heptose1-7-bisphosphate  (cytosol)
   Genes: unknown gene
   Note: PROTEIN_ASSOCIATION:Unknown;KEGG_RID:R05646;PROTEIN_CLASS:2.7.-.-

16. D-glycero-D-manno-heptose 1,7-bisphosphate phosphatase, EC 3.1.3.82
   H2O + D-Glycero-D-manno-heptose1-7-bisphosphate -> H+ + Phosphate + D-Glycero-D-manno-heptose1-phosphate  (cytosol)
   Genes: unknown gene
   Note: PROTEIN_ASSOCIATION:Unknown;KEGG_RID:R05647;PROTEIN_CLASS:3.1.-.-

17. D-glycero-D-manno-hepose 1-phosphate adenyltransferase, EC 2.7.7.70
   ATP + D-Glycero-D-manno-heptose1-phosphate -> PPi + ADP-D-glycero-D-manno-heptose  (cytosol)
   Genes: unknown gene
   Note: PROTEIN_ASSOCIATION:Unknown;KEGG_RID:R05644;PROTEIN_CLASS:2.7.-.-

18. ADP-D-glycero-D-manno-heptose 6-epimerase, EC 5.1.3.20
   ADP-D-glycero-D-manno-heptose -> ADP-L-glycero-D-manno-heptose  (cytosol)
   Genes: unknown gene
   Note: PROTEIN_ASSOCIATION:Unknown;KEGG_RID:R05176;PROTEIN_CLASS:5.1.3.20

Subsystem: Lipopolysaccharide biosynthesis